Metabolic pathways - Wolbachia endosymbiont of Chrysomya megacephala (part 2 of 3)
KEGG pathway wem01100
Organism: Wolbachia endosymbiont of Chrysomya megacephala (Prokaryotes > Bacteria > Alphaproteobacteria > Wolbachia)
Projected from a reference pathway through KEGG orthologs, so not all of it need apply to this organism.

[Lysine biosynthesis, succinyl-DAP pathway, aspartate => lysine (module M00016, partly present)]
4. (2S,4S)-4-Hydroxy-2,3,4,5-tetrahydrodipicolinate <=> 2,3,4,5-Tetrahydrodipicolinate. 2,3,4,5-Tetrahydrodipicolinate + NAD+ + H2O <=> (2S,4S)-4-Hydroxy-2,3,4,5-tetrahydrodipicolinate + NADH + H+ (R04198, EC 1.17.1.8). Catalysed by 4-hydroxy-tetrahydrodipicolinate reductase: CAI20_04630. Alternatively: 2,3,4,5-Tetrahydrodipicolinate + NADP+ + H2O <=> (2S,4S)-4-Hydroxy-2,3,4,5-tetrahydrodipicolinate + NADPH + H+ (R04199, EC 1.17.1.8). Catalysed by 4-hydroxy-tetrahydrodipicolinate reductase: CAI20_04630.
5. 2,3,4,5-Tetrahydrodipicolinate <=> N-Succinyl-2-L-amino-6-oxoheptanedioate. Succinyl-CoA + 2,3,4,5-Tetrahydrodipicolinate + H2O <=> CoA + N-Succinyl-2-L-amino-6-oxoheptanedioate (R04365, EC 2.3.1.117). Catalysed by 2,3,4,5-tetrahydropyridine-2,6-dicarboxylate N-succinyltransferase: CAI20_00800.
6. N-Succinyl-2-L-amino-6-oxoheptanedioate <=> N-Succinyl-LL-2,6-diaminoheptanedioate. N-Succinyl-LL-2,6-diaminoheptanedioate + 2-Oxoglutarate <=> N-Succinyl-2-L-amino-6-oxoheptanedioate + L-Glutamate (R04475, EC 2.6.1.17). Catalysed by acetylornithine/N-succinyldiaminopimelate aminotransferase: CAI20_01130, argD (CAI20_01305).
7. N-Succinyl-LL-2,6-diaminoheptanedioate <=> LL-2,6-Diaminoheptanedioate. N-Succinyl-LL-2,6-diaminoheptanedioate + H2O <=> Succinate + LL-2,6-Diaminoheptanedioate (R02734, EC 3.5.1.18). Catalysed by succinyl-diaminopimelate desuccinylase: CAI20_00845.
8. LL-2,6-Diaminoheptanedioate <=> meso-2,6-Diaminoheptanedioate (R02735, EC 5.1.1.7). Catalysed by diaminopimelate epimerase: CAI20_02030.
9. meso-2,6-Diaminoheptanedioate <=> L-Lysine. Reaction R00451. No gene is listed for this step.

[Riboflavin biosynthesis, plants and bacteria, GTP => riboflavin/FMN/FAD (module M00125, partly present)]
1. GTP <=> 2,5-Diamino-6-(5-phospho-D-ribosylamino)pyrimidin-4(3H)-one. GTP + 4 H2O <=> Formate + 2,5-Diamino-6-(5-phospho-D-ribosylamino)pyrimidin-4(3H)-one + 2 Orthophosphate (R00425, EC 3.5.4.25). Catalysed by GTP cyclohydrolase II: CAI20_03735.
2. 2,5-Diamino-6-(5-phospho-D-ribosylamino)pyrimidin-4(3H)-one <=> 5-Amino-6-(5'-phosphoribosylamino)uracil. 2,5-Diamino-6-(5-phospho-D-ribosylamino)pyrimidin-4(3H)-one + H2O <=> 5-Amino-6-(5'-phosphoribosylamino)uracil + Ammonia (R03459, EC 3.5.4.26). Catalysed by diaminohydroxyphosphoribosylaminopyrimidine deaminase / 5-amino-6-(5-phosphoribosylamino)uracil reductase: CAI20_01520.
3. 5-Amino-6-(5'-phosphoribosylamino)uracil <=> 5-Amino-6-(5'-phospho-D-ribitylamino)uracil. 5-Amino-6-(5'-phospho-D-ribitylamino)uracil + NADP+ <=> 5-Amino-6-(5'-phosphoribosylamino)uracil + NADPH + H+ (R03458, EC 1.1.1.193). Catalysed by diaminohydroxyphosphoribosylaminopyrimidine deaminase / 5-amino-6-(5-phosphoribosylamino)uracil reductase: CAI20_01520.
4. 5-Amino-6-(5'-phospho-D-ribitylamino)uracil <=> 5-Amino-6-(1-D-ribitylamino)uracil. Reaction R07280. No gene is listed for this step.
5. New starting compound: D-Ribulose 5-phosphate <=> L-3,4-Dihydroxybutan-2-one 4-phosphate. D-Ribulose 5-phosphate <=> L-3,4-Dihydroxybutan-2-one 4-phosphate + Formate (R07281, EC 4.1.99.12). Catalysed by 3,4-dihydroxy 2-butanone 4-phosphate synthase: CAI20_03470.
6. 5-Amino-6-(1-D-ribitylamino)uracil + L-3,4-Dihydroxybutan-2-one 4-phosphate <=> 6,7-Dimethyl-8-(D-ribityl)lumazine. 5-Amino-6-(1-D-ribitylamino)uracil + L-3,4-Dihydroxybutan-2-one 4-phosphate <=> 6,7-Dimethyl-8-(D-ribityl)lumazine + 2 H2O + Orthophosphate (R04457, EC 2.5.1.78). Catalysed by 6,7-dimethyl-8-ribityllumazine synthase: CAI20_04730.
7. 6,7-Dimethyl-8-(D-ribityl)lumazine <=> Riboflavin. 2 6,7-Dimethyl-8-(D-ribityl)lumazine <=> Riboflavin + 5-Amino-6-(1-D-ribitylamino)uracil (R00066, EC 2.5.1.9). Catalysed by riboflavin synthase: CAI20_03155.
8. Riboflavin <=> FMN. ATP + Riboflavin <=> ADP + FMN (R00549, EC 2.7.1.26). Catalysed by riboflavin kinase / FMN adenylyltransferase: CAI20_05925.
9. FMN <=> FAD. ATP + FMN <=> Diphosphate + FAD (R00161, EC 2.7.7.2). Catalysed by riboflavin kinase / FMN adenylyltransferase: CAI20_05925.

[Heme biosynthesis, plants and bacteria, glutamate => heme (module M00121, partly present)]
1. L-Glutamate <=> L-Glutamyl-tRNA(Glu). tRNA(Glu) + L-Glutamate + ATP <=> L-Glutamyl-tRNA(Glu) + Diphosphate + AMP (R05578, EC 6.1.1.17). Catalysed by glutamyl-tRNA synthetase: CAI20_00435, CAI20_04370.
2. L-Glutamyl-tRNA(Glu) <=> (S)-4-Amino-5-oxopentanoate. Reaction R04109. No gene is listed for this step.
3. (S)-4-Amino-5-oxopentanoate <=> 5-Aminolevulinate. Reaction R02272. No gene is listed for this step.
4. 5-Aminolevulinate <=> Porphobilinogen. 2 5-Aminolevulinate <=> Porphobilinogen + 2 H2O (R00036, EC 4.2.1.24). Catalysed by porphobilinogen synthase: CAI20_02955.
5. Porphobilinogen <=> Hydroxymethylbilane. 4 Porphobilinogen + H2O <=> Hydroxymethylbilane + 4 Ammonia (R00084, EC 2.5.1.61). Catalysed by hydroxymethylbilane synthase: CAI20_05810.
6. Hydroxymethylbilane <=> Uroporphyrinogen III. Hydroxymethylbilane <=> Uroporphyrinogen III + H2O (R03165, EC 4.2.1.75). Catalysed by uroporphyrinogen-III synthase: CAI20_03130.
7. Uroporphyrinogen III <=> Coproporphyrinogen III. Uroporphyrinogen III <=> Coproporphyrinogen III + 4 CO2 (R03197, EC 4.1.1.37). Catalysed by uroporphyrinogen decarboxylase: CAI20_01590.
8. Coproporphyrinogen III <=> Protoporphyrinogen IX. Coproporphyrinogen III + Oxygen <=> Protoporphyrinogen IX + 2 CO2 + 2 H2O (R03220, EC 1.3.3.3). Catalysed by coproporphyrinogen III oxidase: CAI20_01985.
9. Protoporphyrinogen IX <=> Protoporphyrin. Protoporphyrinogen IX + 3 Acceptor <=> Protoporphyrin + 3 Reduced acceptor (R12605, EC 1.3.99.-). Catalysed by protoporphyrinogen IX oxidase: CAI20_04550.
10. Protoporphyrin <=> Heme. Protoporphyrin + Fe2+ <=> Heme + 2 H+ (R00310, EC 4.98.1.1). Catalysed by protoporphyrin/coproporphyrin ferrochelatase: CAI20_01145.

[Pimeloyl-ACP biosynthesis, BioC-BioH pathway, malonyl-ACP => pimeloyl-ACP (module M00572, partly present)]
1. Malonyl-[acyl-carrier protein] <=> Malonyl-[acp] methyl ester. Reaction R09543. No gene is listed for this step.
2. Malonyl-[acp] methyl ester <=> 3-Ketoglutaryl-[acp] methyl ester. Malonyl-[acp] methyl ester + Malonyl-[acyl-carrier protein] <=> 3-Ketoglutaryl-[acp] methyl ester + CO2 + Acyl-carrier protein (R10115, EC 2.3.1.179). Catalysed by 3-oxoacyl-[acyl-carrier-protein] synthase II: CAI20_01190.
3. 3-Ketoglutaryl-[acp] methyl ester <=> 3-Hydroxyglutaryl-[acp] methyl ester. 3-Ketoglutaryl-[acp] methyl ester + NADPH + H+ <=> 3-Hydroxyglutaryl-[acp] methyl ester + NADP+ (R10116, EC 1.1.1.100). Catalysed by 3-oxoacyl-[acyl-carrier protein] reductase: CAI20_03485.
4. 3-Hydroxyglutaryl-[acp] methyl ester <=> Enoylglutaryl-[acp] methyl ester. 3-Hydroxyglutaryl-[acp] methyl ester <=> Enoylglutaryl-[acp] methyl ester + H2O (R10117, EC 4.2.1.59). Catalysed by 3-hydroxyacyl-[acyl-carrier-protein] dehydratase: CAI20_02635.
5. Enoylglutaryl-[acp] methyl ester <=> Glutaryl-[acp] methyl ester. Enoylglutaryl-[acp] methyl ester + NADPH + H+ <=> Glutaryl-[acp] methyl ester + NADP+ (R10118, EC 1.3.1.10). Catalysed by enoyl-[acyl-carrier protein] reductase I: CAI20_05750.
6. Glutaryl-[acp] methyl ester <=> 3-Ketopimeloyl-[acp] methyl ester. Glutaryl-[acp] methyl ester + Malonyl-[acyl-carrier protein] <=> 3-Ketopimeloyl-[acp] methyl ester + CO2 + Acyl-carrier protein (R10119, EC 2.3.1.179). Catalysed by 3-oxoacyl-[acyl-carrier-protein] synthase II: CAI20_01190.
7. 3-Ketopimeloyl-[acp] methyl ester <=> 3-Hydroxypimeloyl-[acp] methyl ester. 3-Ketopimeloyl-[acp] methyl ester + NADPH + H+ <=> 3-Hydroxypimeloyl-[acp] methyl ester + NADP+ (R10120, EC 1.1.1.100). Catalysed by 3-oxoacyl-[acyl-carrier protein] reductase: CAI20_03485.
8. 3-Hydroxypimeloyl-[acp] methyl ester <=> Enoylpimeloyl-[acp] methyl ester. 3-Hydroxypimeloyl-[acp] methyl ester <=> Enoylpimeloyl-[acp] methyl ester + H2O (R10121, EC 4.2.1.59). Catalysed by 3-hydroxyacyl-[acyl-carrier-protein] dehydratase: CAI20_02635.
9. Enoylpimeloyl-[acp] methyl ester <=> Pimeloyl-[acyl-carrier protein] methyl ester. Enoylpimeloyl-[acp] methyl ester + NADPH + H+ <=> Pimeloyl-[acyl-carrier protein] methyl ester + NADP+ (R10122, EC 1.3.1.10). Catalysed by enoyl-[acyl-carrier protein] reductase I: CAI20_05750.
10. Pimeloyl-[acyl-carrier protein] methyl ester <=> Pimeloyl-[acyl-carrier protein]. Reaction R09725. No gene is listed for this step.

[Gluconeogenesis, oxaloacetate => fructose-6P (module M00003, partly present)]
1. Oxaloacetate <=> Phosphoenolpyruvate. Reaction R00431 or R00726 or R00341. No gene is listed for this step.
2. Phosphoenolpyruvate <=> 2-Phospho-D-glycerate. 2-Phospho-D-glycerate <=> Phosphoenolpyruvate + H2O (R00658, EC 4.2.1.11). Catalysed by enolase 1/2/3: CAI20_04050.
3. 2-Phospho-D-glycerate <=> 3-Phospho-D-glycerate (R01518, EC 5.4.2.12). Catalysed by 2,3-bisphosphoglycerate-independent phosphoglycerate mutase: CAI20_00730.
4. 3-Phospho-D-glycerate <=> 3-Phospho-D-glyceroyl phosphate. Reaction R01512 (CAI20_01560), as in step 2 of module M00165.
5. 3-Phospho-D-glyceroyl phosphate <=> D-Glyceraldehyde 3-phosphate. Reaction R01061 (CAI20_04330), as in step 3 of module M00165.
6. D-Glyceraldehyde 3-phosphate <=> Glycerone phosphate. Reaction R01015 (CAI20_06090), as in step 4 of module M00165.
7. Glycerone phosphate + D-Glyceraldehyde 3-phosphate <=> D-Fructose 1,6-bisphosphate. Reaction R01068 (CAI20_02870), as in step 5 of module M00165.
8. D-Fructose 1,6-bisphosphate <=> D-Fructose 6-phosphate. Reaction R00762 (CAI20_04475), as in step 6 of module M00165.

[Ubiquinone biosynthesis, prokaryotes, chorismate (+ polyprenyl-PP) => ubiquinol (module M00117, partly present)]
1. Chorismate <=> 4-Hydroxybenzoate. Reaction R01302. No gene is listed for this step.
2. 4-Hydroxybenzoate + all-trans-Polyprenyl diphosphate <=> 4-Hydroxy-3-polyprenylbenzoate. all-trans-Polyprenyl diphosphate + 4-Hydroxybenzoate <=> 4-Hydroxy-3-polyprenylbenzoate + Diphosphate (R05000, EC 2.5.1.39). Catalysed by 4-hydroxybenzoate polyprenyltransferase: CAI20_04785.
3. 4-Hydroxy-3-polyprenylbenzoate <=> 2-Polyprenylphenol. 2-Polyprenylphenol + CO2 <=> 4-Hydroxy-3-polyprenylbenzoate (R04985, EC 4.1.1.98). Catalysed by 4-hydroxy-3-polyprenylbenzoate decarboxylase: CAI20_05995; flavin prenyltransferase: CAI20_01115.
4. 2-Polyprenylphenol <=> 2-Polyprenyl-6-hydroxyphenol. Reaction R08768. No gene is listed for this step.
5. 2-Polyprenyl-6-hydroxyphenol <=> 2-Polyprenyl-6-methoxyphenol. 2-Polyprenyl-6-hydroxyphenol + S-Adenosyl-L-methionine <=> 2-Polyprenyl-6-methoxyphenol + S-Adenosyl-L-homocysteine (R08769, EC 2.1.1.222). Catalysed by 2-polyprenyl-6-hydroxyphenyl methylase / 3-demethylubiquinone-9 3-methyltransferase: CAI20_04445.
6. 2-Polyprenyl-6-methoxyphenol <=> 2-Methoxy-6-all-trans-polyprenyl-1,4-benzoquinol. 2-Polyprenyl-6-methoxyphenol + Oxygen <=> 2-Methoxy-6-all-trans-polyprenyl-1,4-benzoquinol + H2O (R12658, EC 1.14.13.-). Catalysed by 2-octaprenyl-6-methoxyphenol hydroxylase: CAI20_05590.
7. 2-Methoxy-6-all-trans-polyprenyl-1,4-benzoquinol <=> 5-Methoxy-2-methyl-3-(all-trans-polyprenyl)benzene-1,4-diol. S-Adenosyl-L-methionine + 2-Methoxy-6-all-trans-polyprenyl-1,4-benzoquinol <=> S-Adenosyl-L-homocysteine + 5-Methoxy-2-methyl-3-(all-trans-polyprenyl)benzene-1,4-diol (R09737, EC 2.1.1.201). Catalysed by demethylmenaquinone methyltransferase / 2-methoxy-6-polyprenyl-1,4-benzoquinol methylase: CAI20_03590.
8. 5-Methoxy-2-methyl-3-(all-trans-polyprenyl)benzene-1,4-diol <=> 3-Demethylubiquinol. 5-Methoxy-2-methyl-3-(all-trans-polyprenyl)benzene-1,4-diol + Reduced acceptor + Oxygen <=> 3-Demethylubiquinol + Acceptor + H2O (R12067, EC 1.14.99.60). Catalysed by 3-demethoxyubiquinol 3-hydroxylase: CAI20_02245.
9. 3-Demethylubiquinol <=> Ubiquinol. S-Adenosyl-L-methionine + 3-Demethylubiquinol <=> S-Adenosyl-L-homocysteine + Ubiquinol (R12657, EC 2.1.1.64). Catalysed by 2-polyprenyl-6-hydroxyphenyl methylase / 3-demethylubiquinone-9 3-methyltransferase: CAI20_04445.

[C5 isoprenoid biosynthesis, non-mevalonate pathway (module M00096, partly present)]
1. D-Glyceraldehyde 3-phosphate + Pyruvate <=> 1-Deoxy-D-xylulose 5-phosphate. Reaction R05636. No gene is listed for this step.
2. 1-Deoxy-D-xylulose 5-phosphate <=> 2-C-Methyl-D-erythritol 4-phosphate. 2-C-Methyl-D-erythritol 4-phosphate + NADP+ <=> 1-Deoxy-D-xylulose 5-phosphate + NADPH + H+ (R05688, EC 1.1.1.267). Catalysed by 1-deoxy-D-xylulose-5-phosphate reductoisomerase: CAI20_04645.
3. 2-C-Methyl-D-erythritol 4-phosphate <=> 4-(Cytidine 5'-diphospho)-2-C-methyl-D-erythritol. 2-C-Methyl-D-erythritol 4-phosphate + CTP <=> 4-(Cytidine 5'-diphospho)-2-C-methyl-D-erythritol + Diphosphate (R05633, EC 2.7.7.60). Catalysed by 2-C-methyl-D-erythritol 4-phosphate cytidylyltransferase / 2-C-methyl-D-erythritol 2,4-cyclodiphosphate synthase: CAI20_01965.
4. 4-(Cytidine 5'-diphospho)-2-C-methyl-D-erythritol <=> 2-Phospho-4-(cytidine 5'-diphospho)-2-C-methyl-D-erythritol. 4-(Cytidine 5'-diphospho)-2-C-methyl-D-erythritol + ATP <=> 2-Phospho-4-(cytidine 5'-diphospho)-2-C-methyl-D-erythritol + ADP (R05634, EC 2.7.1.148). Catalysed by 4-diphosphocytidyl-2-C-methyl-D-erythritol kinase: CAI20_04405.
5. 2-Phospho-4-(cytidine 5'-diphospho)-2-C-methyl-D-erythritol <=> 2-C-Methyl-D-erythritol 2,4-cyclodiphosphate. 2-Phospho-4-(cytidine 5'-diphospho)-2-C-methyl-D-erythritol <=> 2-C-Methyl-D-erythritol 2,4-cyclodiphosphate + CMP (R05637, EC 4.6.1.12). Catalysed by 2-C-methyl-D-erythritol 4-phosphate cytidylyltransferase / 2-C-methyl-D-erythritol 2,4-cyclodiphosphate synthase: CAI20_01965.
6. 2-C-Methyl-D-erythritol 2,4-cyclodiphosphate <=> 1-Hydroxy-2-methyl-2-butenyl 4-diphosphate. 2-C-Methyl-D-erythritol 2,4-cyclodiphosphate + 2 Reduced ferredoxin <=> 1-Hydroxy-2-methyl-2-butenyl 4-diphosphate + H2O + 2 Oxidized ferredoxin (R08689, EC 1.17.7.1). Catalysed by (E)-4-hydroxy-3-methylbut-2-enyl-diphosphate synthase: CAI20_05435. Alternatively: 1-Hydroxy-2-methyl-2-butenyl 4-diphosphate + H2O + Oxidized flavodoxin <=> 2-C-Methyl-D-erythritol 2,4-cyclodiphosphate + Reduced flavodoxin (R10859, EC 1.17.7.3). Catalysed by (E)-4-hydroxy-3-methylbut-2-enyl-diphosphate synthase: CAI20_05435.
7. 1-Hydroxy-2-methyl-2-butenyl 4-diphosphate <=> Isopentenyl diphosphate. 1-Hydroxy-2-methyl-2-butenyl 4-diphosphate + 2 Reduced ferredoxin + 2 H+ <=> Isopentenyl diphosphate + 2 Oxidized ferredoxin + H2O (R05884, EC 1.17.7.4). Catalysed by 4-hydroxy-3-methylbut-2-en-1-yl diphosphate reductase: CAI20_01435.
8. Isopentenyl diphosphate <=> Dimethylallyl diphosphate. Reaction R01123. No gene is listed for this step.

[De novo pyrimidine biosynthesis, glutamine (+ PRPP) => UMP (module M00051, partly present)]
1. L-Glutamine <=> Carbamoyl phosphate. 2 ATP + L-Glutamine + HCO3- + H2O <=> 2 ADP + Orthophosphate + L-Glutamate + Carbamoyl phosphate (R00575, EC 6.3.5.5). Catalysed by carbamoyl-phosphate synthase large subunit: CAI20_02280; carbamoyl-phosphate synthase small subunit: CAI20_03300.
2. Carbamoyl phosphate <=> N-Carbamoyl-L-aspartate. Carbamoyl phosphate + L-Aspartate <=> Orthophosphate + N-Carbamoyl-L-aspartate (R01397, EC 2.1.3.2). Catalysed by aspartate carbamoyltransferase catalytic subunit: CAI20_00760.
3. N-Carbamoyl-L-aspartate <=> (S)-Dihydroorotate. (S)-Dihydroorotate + H2O <=> N-Carbamoyl-L-aspartate (R01993, EC 3.5.2.3). Catalysed by dihydroorotase: CAI20_04180.
4. (S)-Dihydroorotate <=> Orotate. (S)-Dihydroorotate + Quinone <=> Orotate + Hydroquinone (R01868, EC 1.3.5.2). Catalysed by dihydroorotate dehydrogenase: CAI20_02885.
5. Orotate + 5-Phospho-alpha-D-ribose 1-diphosphate <=> Orotidine 5'-phosphate. Orotidine 5'-phosphate + Diphosphate <=> Orotate + 5-Phospho-alpha-D-ribose 1-diphosphate (R01870, EC 2.4.2.10). Catalysed by orotate phosphoribosyltransferase: CAI20_05790.
6. Orotidine 5'-phosphate <=> UMP. Orotidine 5'-phosphate <=> UMP + CO2 (R00965, EC 4.1.1.23). Catalysed by orotidine-5'-phosphate decarboxylase: CAI20_04610.

[UDP-MurNAc biosynthesis, Fru-6P => UDP-MurNAc (module M00995, partly present)]
1. D-Fructose 6-phosphate <=> D-Glucosamine 6-phosphate. L-Glutamine + D-Fructose 6-phosphate <=> L-Glutamate + D-Glucosamine 6-phosphate (R00768, EC 2.6.1.16). Catalysed by glutamine---fructose-6-phosphate transaminase (isomerizing): CAI20_03665.
2. D-Glucosamine 6-phosphate <=> alpha-D-Glucosamine 1-phosphate. Reaction R02060. No gene is listed for this step.
3. alpha-D-Glucosamine 1-phosphate <=> N-Acetyl-alpha-D-glucosamine 1-phosphate. Acetyl-CoA + alpha-D-Glucosamine 1-phosphate <=> CoA + N-Acetyl-alpha-D-glucosamine 1-phosphate (R05332, EC 2.3.1.157). Catalysed by bifunctional UDP-N-acetylglucosamine pyrophosphorylase / glucosamine-1-phosphate N-acetyltransferase: CAI20_03170.
4. N-Acetyl-alpha-D-glucosamine 1-phosphate <=> UDP-N-acetyl-alpha-D-glucosamine. UTP + N-Acetyl-alpha-D-glucosamine 1-phosphate <=> Diphosphate + UDP-N-acetyl-alpha-D-glucosamine (R00416, EC 2.7.7.23). Catalysed by bifunctional UDP-N-acetylglucosamine pyrophosphorylase / glucosamine-1-phosphate N-acetyltransferase: CAI20_03170.
5. UDP-N-acetyl-alpha-D-glucosamine <=> UDP-N-acetyl-3-(1-carboxyvinyl)-D-glucosamine. Phosphoenolpyruvate + UDP-N-acetyl-alpha-D-glucosamine <=> UDP-N-acetyl-3-(1-carboxyvinyl)-D-glucosamine + Orthophosphate (R00660, EC 2.5.1.7). Catalysed by UDP-N-acetylglucosamine 1-carboxyvinyltransferase: CAI20_01195.
6. UDP-N-acetyl-3-(1-carboxyvinyl)-D-glucosamine <=> UDP-N-acetylmuramate. UDP-N-acetylmuramate + NAD+ <=> UDP-N-acetyl-3-(1-carboxyvinyl)-D-glucosamine + NADH + H+ (R03191, EC 1.3.1.98). Catalysed by UDP-N-acetylmuramate dehydrogenase: CAI20_05805. Alternatively: UDP-N-acetylmuramate + NADP+ <=> UDP-N-acetyl-3-(1-carboxyvinyl)-D-glucosamine + NADPH + H+ (R03192, EC 1.3.1.98). Catalysed by UDP-N-acetylmuramate dehydrogenase: CAI20_05805.

[C1-unit interconversion, prokaryotes (module M00140, partly present)]
1. Tetrahydrofolate <=> 5,10-Methylenetetrahydrofolate. 5,10-Methylenetetrahydrofolate + Glycine + H2O <=> Tetrahydrofolate + L-Serine (R00945, EC 2.1.2.1). Catalysed by glycine hydroxymethyltransferase: glyA (CAI20_01565).
2. 5,10-Methylenetetrahydrofolate <=> 5,10-Methenyltetrahydrofolate. 5,10-Methylenetetrahydrofolate + NADP+ <=> 5,10-Methenyltetrahydrofolate + NADPH (R01220, EC 1.5.1.5). Catalysed by methylenetetrahydrofolate dehydrogenase (NADP+) / methenyltetrahydrofolate cyclohydrolase: CAI20_01110.
3. 5,10-Methenyltetrahydrofolate <=> 10-Formyltetrahydrofolate. 5,10-Methenyltetrahydrofolate + H2O <=> 10-Formyltetrahydrofolate + H+ (R01655, EC 3.5.4.9). Catalysed by methylenetetrahydrofolate dehydrogenase (NADP+) / methenyltetrahydrofolate cyclohydrolase: CAI20_01110.
4. 10-Formyltetrahydrofolate <=> Tetrahydrofolate. Reaction R00943. No gene is listed for this step.

[Fatty acid biosynthesis, initiation (module M00082, partly present)]
1. Acetyl-CoA <=> Malonyl-CoA. Reaction R00742. No gene is listed for this step.
2. Malonyl-CoA <=> Malonyl-[acyl-carrier protein]. Malonyl-CoA + Acyl-carrier protein <=> CoA + Malonyl-[acyl-carrier protein] (R01626, EC 2.3.1.39). Catalysed by [acyl-carrier-protein] S-malonyltransferase: CAI20_00735.
3. From the substrate of step 1: Acetyl-CoA <=> Acetyl-[acyl-carrier protein]. Reaction R01624. No gene is listed for this step.
4. Acetyl-[acyl-carrier protein] + Malonyl-[acyl-carrier protein] <=> Acetoacetyl-[acp]. Reaction R04355 (CAI20_01190), as in step 1 of module M00083.
  Alternative to steps 3-4: Acetyl-CoA + Malonyl-[acyl-carrier protein] <=> Acetoacetyl-[acp]. Acetyl-CoA + Malonyl-[acyl-carrier protein] <=> Acetoacetyl-[acp] + CoA + CO2 (R10707, EC 2.3.1.180). Catalysed by 3-oxoacyl-[acyl-carrier-protein] synthase III: CAI20_02595.

[C10-C20 isoprenoid biosynthesis, bacteria (module M00364, partly present)]
1. Dimethylallyl diphosphate + Isopentenyl diphosphate <=> Geranyl diphosphate. Dimethylallyl diphosphate + Isopentenyl diphosphate <=> Diphosphate + Geranyl diphosphate (R01658, EC 2.5.1.1). Catalysed by farnesyl diphosphate synthase: CAI20_01180.
2. Geranyl diphosphate + Isopentenyl diphosphate <=> trans,trans-Farnesyl diphosphate. Geranyl diphosphate + Isopentenyl diphosphate <=> Diphosphate + trans,trans-Farnesyl diphosphate (R02003, EC 2.5.1.10). Catalysed by farnesyl diphosphate synthase: CAI20_01180.
3. trans,trans-Farnesyl diphosphate + Isopentenyl diphosphate <=> Geranylgeranyl diphosphate. Reaction R02061. No gene is listed for this step.

[Further reactions]
  Propanoyl-CoA <=> (S)-Methylmalonyl-CoA. ATP + Propanoyl-CoA + HCO3- <=> ADP + Orthophosphate + (S)-Methylmalonyl-CoA (R01859, EC 6.4.1.3). Catalysed by propionyl-CoA carboxylase alpha subunit: CAI20_00445; propionyl-CoA carboxylase beta subunit: CAI20_02395.
  7,8-Dihydroneopterin <=> 6-(Hydroxymethyl)-7,8-dihydropterin. 7,8-Dihydroneopterin <=> Glycolaldehyde + 6-(Hydroxymethyl)-7,8-dihydropterin (R03504, EC 4.1.2.25). Catalysed by 7,8-dihydroneopterin aldolase/epimerase/oxygenase: CAI20_00875.
  Dihydropteroate <=> Dihydrofolate. ATP + Dihydropteroate + L-Glutamate <=> ADP + Orthophosphate + Dihydrofolate (R02237, EC 6.3.2.12, 6.3.2.17). Catalysed by dihydrofolate synthase / folylpolyglutamate synthase: CAI20_02095.
  Dihydrofolate <=> Tetrahydrofolate. Tetrahydrofolate + NAD+ <=> Dihydrofolate + NADH + H+ (R00936, EC 1.5.1.3). Catalysed by dihydrofolate reductase: CAI20_00865.
  Dihydrofolate <=> Tetrahydrofolate. Tetrahydrofolate + NADP+ <=> Dihydrofolate + NADPH + H+ (R00939, EC 1.5.1.3). Catalysed by dihydrofolate reductase: CAI20_00865.
  L-Methionine <=> S-Adenosyl-L-methionine. Orthophosphate + Diphosphate + S-Adenosyl-L-methionine <=> ATP + L-Methionine + H2O (R00177, EC 2.5.1.6). Catalysed by S-adenosylmethionine synthetase: CAI20_03200.
  trans-Anhydromevalonate 5-phosphate <=> Isopentenyl phosphate. trans-Anhydromevalonate 5-phosphate <=> Isopentenyl phosphate + CO2 (R12895, EC 4.1.1.126). Catalysed by flavin prenyltransferase: CAI20_01115.
  2-Phosphoglycolate <=> Glycolate. 2-Phosphoglycolate + H2O <=> Glycolate + Orthophosphate (R01334, EC 3.1.3.18). Catalysed by phosphoglycolate phosphatase: CAI20_04020.
  Glycine <=> Ammonia. Glycine + Tetrahydrofolate + NAD+ <=> 5,10-Methylenetetrahydrofolate + Ammonia + CO2 + NADH + H+ (R01221, EC 1.4.1.27). Catalysed by dihydrolipoyl dehydrogenase: CAI20_02360, CAI20_04575.
  Demethylmenaquinol <=> Menaquinol. Demethylmenaquinol + S-Adenosyl-L-methionine <=> Menaquinol + S-Adenosyl-L-homocysteine (R09736, EC 2.1.1.163). Catalysed by demethylmenaquinone methyltransferase / 2-methoxy-6-polyprenyl-1,4-benzoquinol methylase: CAI20_03590.
  UDP-glucose <=> UDP-glucuronate. UDP-glucose + H2O + 2 NAD+ <=> UDP-glucuronate + 2 NADH + 2 H+ (R00286, EC 1.1.1.22). Catalysed by UDPglucose 6-dehydrogenase: CAI20_01660.
  Coproporphyrin III <=> Fe-coproporphyrin III. Fe-coproporphyrin III + 2 H+ <=> Coproporphyrin III + Fe2+ (R11329, EC 4.99.1.9). Catalysed by protoporphyrin/coproporphyrin ferrochelatase: CAI20_01145.
  (Z)-But-2-ene-1,2,3-tricarboxylate <=> (2S,3R)-3-Hydroxybutane-1,2,3-tricarboxylate. (2S,3R)-3-Hydroxybutane-1,2,3-tricarboxylate <=> (Z)-But-2-ene-1,2,3-tricarboxylate + H2O (R04425, EC 4.2.1.99). Catalysed by aconitate hydratase A / 2-methylisocitrate dehydratase: CAI20_02915.
  D-Mannose 6-phosphate <=> D-Mannose 1-phosphate (R01818, EC 5.4.2.8). Catalysed by phosphomannomutase: CAI20_03145.
  Oxaloacetate <=> L-Aspartate. L-Aspartate + 2-Oxoglutarate <=> Oxaloacetate + L-Glutamate (R00355, EC 2.6.1.1). Catalysed by aspartate aminotransferase: CAI20_01585.
  Glycine <=> 5-Aminolevulinate. Succinyl-CoA + Glycine <=> 5-Aminolevulinate + CoA + CO2 (R00830, EC 2.3.1.37). Catalysed by 5-aminolevulinate synthase: CAI20_01280.
  N-Acetyl-L-glutamate <=> N-Acetyl-L-glutamate 5-phosphate. ATP + N-Acetyl-L-glutamate <=> ADP + N-Acetyl-L-glutamate 5-phosphate (R02649, EC 2.7.2.8). Catalysed by acetylglutamate kinase: CAI20_05500.
  N-Acetyl-L-glutamate 5-semialdehyde <=> N-Acetylornithine. N-Acetylornithine + 2-Oxoglutarate <=> N-Acetyl-L-glutamate 5-semialdehyde + L-Glutamate (R02283, EC 2.6.1.11). Catalysed by acetylornithine/N-succinyldiaminopimelate aminotransferase: CAI20_01130, argD.
  Anthraniloyl-CoA <=> 2-Methylquinolin-4-ol. Anthraniloyl-CoA + 2 Malonyl-CoA <=> 2-Methylquinolin-4-ol + 3 CO2 + 3 CoA (R12049, EC 2.3.1.-). Catalysed by acyl carrier protein: CAI20_01185.
  Pantetheine 4'-phosphate <=> Dephospho-CoA. ATP + Pantetheine 4'-phosphate <=> Diphosphate + Dephospho-CoA (R03035, EC 2.7.7.3). Catalysed by pantetheine-phosphate adenylyltransferase: CAI20_05615.
  3-Amino-2-oxopropyl phosphate <=> Pyridoxine phosphate. 3-Amino-2-oxopropyl phosphate + 1-Deoxy-D-xylulose 5-phosphate <=> Pyridoxine phosphate + Orthophosphate + 2 H2O (R05838, EC 2.6.99.2). Catalysed by pyridoxine 5-phosphate synthase: CAI20_00420.
  Pyridoxine phosphate <=> Pyridoxal phosphate. Pyridoxine phosphate + Oxygen <=> Hydrogen peroxide + Pyridoxal phosphate (R00278, EC 1.4.3.5). Catalysed by pyridoxamine 5'-phosphate oxidase: CAI20_02430.
  IMP <=> Inosine. IMP + H2O <=> Inosine + Orthophosphate (R01126, EC 3.1.3.5). Catalysed by 5'/3'-nucleotidase: CAI20_01020.
  AMP <=> Adenosine. AMP + H2O <=> Adenosine + Orthophosphate (R00183, EC 3.1.3.5). Catalysed by 5'/3'-nucleotidase: CAI20_01020.
  Thiamine <=> Thiamin diphosphate. ATP + Thiamine <=> AMP + Thiamin diphosphate (R00619, EC 2.7.6.2). Catalysed by thiamine pyrophosphokinase: CAI20_03570.
  Ammonia <=> L-Glutamine. ATP + L-Glutamate + Ammonia <=> ADP + Orthophosphate + L-Glutamine (R00253, EC 6.3.1.2). Catalysed by glutamine synthetase: CAI20_04755.
  (2R)-3-Sulfolactate <=> 3-Sulfopyruvate. (2R)-3-Sulfolactate + NAD+ <=> 3-Sulfopyruvate + NADH + H+ (R07136, EC 1.1.1.37). Catalysed by malate dehydrogenase: CAI20_02545.
  L-Tyrosine <=> 3-(4-Hydroxyphenyl)pyruvate. L-Tyrosine + 2-Oxoglutarate <=> 3-(4-Hydroxyphenyl)pyruvate + L-Glutamate (R00734, EC 2.6.1.1). Catalysed by aspartate aminotransferase: CAI20_01585.
  Dephospho-CoA <=> CoA. ATP + Dephospho-CoA <=> ADP + CoA (R00130, EC 2.7.1.24). Catalysed by dephospho-CoA kinase: CAI20_04170.
  1D-myo-Inositol 3-phosphate <=> myo-Inositol. 1D-myo-Inositol 3-phosphate + H2O <=> myo-Inositol + Orthophosphate (R01187, EC 3.1.3.25). Catalysed by myo-inositol-1(or 4)-monophosphatase: CAI20_01285.
  Dihydrolipoylprotein <=> Lipoylprotein. Dihydrolipoylprotein + NAD+ <=> Lipoylprotein + NADH + H+ (R03815, EC 1.8.1.4). Catalysed by dihydrolipoyl dehydrogenase: CAI20_02360, CAI20_04575.
  1-Acyl-sn-glycerol 3-phosphate <=> Phosphatidate. Phosphatidate + CoA <=> 1-Acyl-sn-glycerol 3-phosphate + Acyl-CoA (R02241, EC 2.3.1.51). Catalysed by 1-acyl-sn-glycerol-3-phosphate acyltransferase: CAI20_01925.
  GMP <=> Guanosine. GMP + H2O <=> Guanosine + Orthophosphate (R01227, EC 3.1.3.5). Catalysed by 5'/3'-nucleotidase: CAI20_01020.
  Phenylpyruvate <=> L-Phenylalanine. L-Phenylalanine + 2-Oxoglutarate <=> Phenylpyruvate + L-Glutamate (R00694, EC 2.6.1.1). Catalysed by aspartate aminotransferase: CAI20_01585.
  Ubiquinone + NADH + H+ => Ubiquinol + NAD+. Ubiquinone + NADH + H+ + 4 H+ <=> Ubiquinol + NAD+ + 4 H+ (R11945, EC 7.1.1.2). Catalysed by NADH-quinone oxidoreductase subunit A: CAI20_02560; NADH-quinone oxidoreductase subunit B: CAI20_02555; NADH-quinone oxidoreductase subunit C: CAI20_02550; NADH-quinone oxidoreductase subunit D: CAI20_00515; NADH-quinone oxidoreductase subunit E: CAI20_00310; NADH-quinone oxidoreductase subunit F: CAI20_01800; NADH-quinone oxidoreductase subunit G: CAI20_02940; NADH-quinone oxidoreductase subunit H: CAI20_02950; NADH-quinone oxidoreductase subunit I: CAI20_01780; NADH-quinone oxidoreductase subunit J: CAI20_01865; NADH-quinone oxidoreductase subunit K: CAI20_01860; NADH-quinone oxidoreductase subunit L: CAI20_01855; NADH-quinone oxidoreductase subunit M: CAI20_01850; NADH-quinone oxidoreductase subunit N: CAI20_01845.
